Model Exported from COBRA Toolbox (emilpaulitz/PCM): transport
Organism: an organism or community that the file does not name
113 reactions and 9 genes.

reaction | equation | compartment | EC | gene rule | PMID
t_CLT | gamma-L-Glutamyl-L-cysteine [chloroplast] -> gamma-L-Glutamyl-L-cysteine [cytosol] | several | - | - | -
glycolate transporter | Glycolate [chloroplast] <-> Glycolate [cytosol] + photorespiration exchange constraint [chloroplast] | several | - | - | -
glycerate transporter | Glycerate [chloroplast] <-> D-glycerate [cytosol] + photorespiration exchange constraint [chloroplast] | several | - | - | -
t_MEX | Maltose [chloroplast] -> Maltose [cytosol] | several | - | - | -
t_PPT | Orthophosphate [chloroplast] + Phosphoenolpyruvate [cytosol] <-> Orthophosphate [cytosol] + Phosphoenolpyruvate [chloroplast] | several | - | - | -
t_XPT_E4P | Orthophosphate [chloroplast] + D-Erythrose 4-phosphate [cytosol] -> Orthophosphate [cytosol] + Erythrose 4-phosphate [chloroplast] | several | - | - | -
t_XPT_R5P | Orthophosphate [chloroplast] + D-Ribulose 5-phosphate [cytosol] -> Orthophosphate [cytosol] + Ribulose 5-phosphate [chloroplast] | several | - | - | -
t_XPT_X5P | Orthophosphate [chloroplast] + D-Xylulose 5-phosphate [cytosol] -> Orthophosphate [cytosol] + Xylulose 5-phosphate [chloroplast] | several | - | - | -
t_pGlcT | Glucose [chloroplast] -> Glucose [cytosol] | several | - | - | -
AC diffusion | Acetate [cytosol] <-> Acetate [chloroplast] | several | - | - | -
Brittle1 protein transporter | Adenosine 5-monophosphate [chloroplast] -> Adenosine 5-monophosphate [cytosol] | several | - | - | -
NAD transporter | Adenosine 5-monophosphate [chloroplast] + NAD+ [cytosol] <-> NAD+ [chloroplast] + Adenosine 5-monophosphate [cytosol] | several | - | - | -
Brittle1 protein transporter | Adenosine 5-diphosphate [chloroplast] -> Adenosine 5-diphosphate [cytosol] | several | - | - | -
t_NTT | Adenosine 5-triphosphate [cytosol] + Adenosine 5-diphosphate [chloroplast] <-> Adenosine 5-triphosphate [chloroplast] + Adenosine 5-diphosphate [cytosol] | several | - | - | -
Brittle1 protein transporter | Adenosine 5-triphosphate [chloroplast] -> Adenosine 5-triphosphate [cytosol] | several | - | - | -
Import Pi | 3 Adenosine 5-triphosphate [cytosol] + 3 H2O, water [cytosol] -> 3 Adenosine 5-diphosphate [cytosol] + Orthophosphate [chloroplast] + 2 Orthophosphate [cytosol] + 3 H+, proton [chloroplast] | several | - | - | -
NAD transporter | Adenosine 5-diphosphate [chloroplast] + NAD+ [cytosol] <-> NAD+ [chloroplast] + Adenosine 5-diphosphate [cytosol] | several | - | - | -
transport, PC | H+, proton [cytosol] <-> H+, proton [chloroplast] | several | - | - | -
Tr_Pyr_H_hc | H+, proton [cytosol] + Pyruvate [cytosol] <-> Pyruvate [chloroplast] + H+, proton [chloroplast] | several | - | - | -
Tr_Pyr_Mal_hc | Pyruvate [chloroplast] + Malate [cytosol] <-> Malate [chloroplast] + Pyruvate [cytosol] | several | - | - | -
t_DiT1 | alpha-Ketoglutarate, 2-Oxoglutarate [cytosol] + Malate [chloroplast] -> alpha-Ketoglutarate, 2-Oxoglutarate [chloroplast] + Malate [cytosol] | several | - | - | -
t_DiT2 | Glutamate [chloroplast] + Malate [cytosol] -> Glutamate [cytosol] + Malate [chloroplast] | several | - | - | -
Glu importer | Glutamate [cytosol] -> Glutamate [chloroplast] | several | - | - | -
t_DiT1b | Oxaloacetate [cytosol] + Malate [chloroplast] -> Oxaloacetate [chloroplast] + Malate [cytosol] | several | - | - | -
Nucleotide transporter | Adenosine 5-triphosphate [cytosol] + Adenosine 5-diphosphate [chloroplast] + Orthophosphate [chloroplast] -> Adenosine 5-triphosphate [chloroplast] + Adenosine 5-diphosphate [cytosol] + Orthophosphate [cytosol] | several | - | - | -
transport, CAs | N-Carbamoyl-L-aspartate [chloroplast] <-> N-Carbamoyl-L-aspartate [cytosol] + Pyrimidine (precursor) ex-/import pseudo metabolite [chloroplast] | several | - | - | -
transport, Uracil | H+, proton [cytosol] + Uracil [cytosol] + Pyrimidine (precursor) ex-/import pseudo metabolite [chloroplast] -> H+, proton [chloroplast] + Uracil [chloroplast] | several | - | ATKyr_1_5G12410 | -
transport, CMP | Cytidine 5-monophosphate [chloroplast] <-> Cytidine 5-monophosphate [cytosol] | several | - | - | -
CO2 diffusion | CO2, carbon dioxide [cytosol] <-> CO2, carbon dioxide [chloroplast] | several | - | - | -
transport, Coenzyme-A | CoA [cytosol] <-> CoA [chloroplast] | several | - | - | -
transport, CTP | Cytidine triphosphate [cytosol] <-> Cytidine triphosphate [chloroplast] | several | - | - | -
Fum exporter | Fumarate [chloroplast] -> Fumarate [cytosol] | several | - | - | -
transport, GDP | Guanosine diphosphate [cytosol] <-> Guanosine diphosphate [chloroplast] | several | - | - | -
G6P exporter | Orthophosphate [chloroplast] + beta-D-glucose 6-phosphate [cytosol] -> Orthophosphate [cytosol] + beta-D-glucose 6-phosphate [chloroplast] | several | - | - | -
transport, GTP | Guanosine triphosphate [cytosol] <-> Guanosine triphosphate [chloroplast] | several | - | - | -
H2O diffusion | H2O, water [cytosol] <-> H2O, water [chloroplast] | several | - | - | -
H2S diffusion | Hydrosulfide [cytosol] <-> Hydrosulfide [chloroplast] | several | - | - | -
H-Cys exporter | Homocysteine [chloroplast] -> Homocysteine [cytosol] | several | - | - | -
transport, MOB | 3-Methyl-2-oxobutanoate [chloroplast] <-> 3-Methyl-2-oxobutanoate [cytosol] | several | - | - | -
transport, NAR | Nicotinic acid ribonucleotide [chloroplast] <-> Nicotinic acid ribonucleotide [cytosol] | several | - | - | -
NAD transporter | NAD+ [cytosol] <-> NAD+ [chloroplast] | several | - | - | -
NO2 transporter | Nitrite [cytosol] -> Nitrite [chloroplast] | several | - | - | -
O2 diffusion | O2, oxygen [cytosol] <-> O2, oxygen [chloroplast] | several | - | - | -
Phe exporter | Phenylalanine [chloroplast] -> Phenylalanine [cytosol] | several | - | - | -
Polyol transporter 5 | D-Ribose [cytosol] -> D-Ribose [chloroplast] | several | - | - | -
PRPP exporter | 5-Phosphoribosyl 1-pyrophosphate [chloroplast] -> 5-Phosphoribosyl 1-pyrophosphate [cytosol] | several | - | - | -
Ser exporter | Serine [chloroplast] -> Serine [cytosol] | several | - | - | -
SO4 diffusion | Sulfate [cytosol] <-> Sulfate [chloroplast] | several | - | - | -
TP/Pi translocator | Orthophosphate [cytosol] + Glyceraldehyde 3-phosphate [chloroplast] <-> Orthophosphate [chloroplast] + Glyceraldehyde 3-phosphate [cytosol] | several | - | - | -
TP/Pi translocator | Orthophosphate [cytosol] + Dihydroxyacetone phosphate [chloroplast] <-> Orthophosphate [chloroplast] + Dihydroxyacetone phosphate [cytosol] | several | - | - | -
transport, dAD | (R)-N6-dihydrolipoyl-L-lysyl-(protein) [cytosol] <-> (R)-N6-dihydrolipoyl-L-lysyl-(protein) [chloroplast] | several | - | - | -
transport, SA | Shikimate [chloroplast] <-> Shikimate [cytosol] | several | - | - | -
Lys exporter | Lysine [chloroplast] -> Lysine [cytosol] | several | - | - | -
ABC Acyl Transporter D family member 2, chloroplastic | [FA0705] CoA 16:0 [Palmitoyl-CoA] [outerChloroplastEnvelopeMembrane] -> [FA0705] CoA 16:0 [Palmitoyl-CoA] [cytosol] | several | - | ATKyr_1_1G49750 | -
ABC Acyl Transporter D family member 2, chloroplastic | [FA0705] CoA 18:0 [Stearoyl-CoA] [outerChloroplastEnvelopeMembrane] -> [FA0705] CoA 18:0 [Stearoyl-CoA] [cytosol] | several | - | ATKyr_1_1G49750 | -
ABC Acyl Transporter D family member 2, chloroplastic | [FA0705] CoA 18:1(9Z) [Oleoyl-CoA] [outerChloroplastEnvelopeMembrane] -> [FA0705] CoA 18:1(9Z) [Oleoyl-CoA] [cytosol] | several | - | ATKyr_1_1G49750 | -
protein FATTY ACID EXPORT 1, chloroplastic | [FA0101] FA 16:0 [chloroplast] -> [FA0101] FA 16:0 [outerChloroplastEnvelopeMembrane] | several | - | ATKyr_1_3G52310 | -
protein FATTY ACID EXPORT 1, chloroplastic | [FA0101] FA 18:0 [chloroplast] -> [FA0101] FA 18:0 [outerChloroplastEnvelopeMembrane] | several | - | ATKyr_1_3G52310 | -
Protein FATTY ACID EXPORT 1, chloroplastic | [FA0101] FA 18:1(9Z) [chloroplast] -> [FA0101] FA 18:1(9Z) [outerChloroplastEnvelopeMembrane] | several | - | ATKyr_1_3G52310 | -
transport, PC | [GP0101] PC(16:0/18:2(9Z,12Z)) [cytosol] <-> [GP0101] PC(16:0/18:2(9Z,12Z)) [outerChloroplastEnvelopeMembrane] | several | - | - | -
transport, PC | [GP0101] PC(18:1(9Z)_18:2(9Z,12Z)) [cytosol] <-> [GP0101] PC(18:1(9Z)_18:2(9Z,12Z)) [outerChloroplastEnvelopeMembrane] | several | - | - | -
transport, PC | [GP0101] PC(18:2(9Z,12Z)/18:2(9Z,12Z)) [cytosol] <-> [GP0101] PC(18:2(9Z,12Z)/18:2(9Z,12Z)) [outerChloroplastEnvelopeMembrane] | several | - | - | -
transport, PA | [GP1001] PA(16:0/18:2(9Z,12Z)), eukaryotic [outerChloroplastEnvelopeMembrane] -> [GP1001] PA(16:0/18:2(9Z,12Z)), eukaryotic [chloroplastMembrane] | several | - | ATKyr_1_1G28410 and At1g27695 and ATKyr_1_1G58260 and At3g06960 and ATKyr_1_3G29540 | -
transport, PA | [GP1001] PA(18:1(9Z)_18:2(9Z,12Z)) [outerChloroplastEnvelopeMembrane] -> [GP1001] PA(18:1(9Z)_18:2(9Z,12Z)) [chloroplastMembrane] | several | - | ATKyr_1_1G28410 and At1g27695 and ATKyr_1_1G58260 and At3g06960 and ATKyr_1_3G29540 | -
transport, PA | [GP1001] PA(18:2(9Z,12Z)/18:2(9Z,12Z)) [outerChloroplastEnvelopeMembrane] -> [GP1001] PA(18:2(9Z,12Z)/18:2(9Z,12Z)) [chloroplastMembrane] | several | - | ATKyr_1_1G28410 and At1g27695 and ATKyr_1_1G58260 and At3g06960 and ATKyr_1_3G29540 | -
fatty acid binding proteins | [FA0705] CoA 18:2(9Z,12Z) [Linoleoyl-CoA] [chloroplastMembrane] -> [FA0705] CoA 18:2(9Z,12Z) [Linoleoyl-CoA] [cytosol] | several | - | ATKyr_1_1G49750 | -
fatty acid binding proteins | [FA0705] CoA 18:3(9Z,12Z,15Z) [Linolenoyl-CoA] [chloroplastMembrane] -> [FA0705] CoA 18:3(9Z,12Z,15Z) [Linolenoyl-CoA] [cytosol] | several | - | ATKyr_1_1G49750 | -
transport, beta-GG | 3-beta-D-Galactosyl-sn-glycerol [chloroplast] <-> 3-beta-D-Galactosyl-sn-glycerol [cytosol] | several | - | - | -
transport, OPDA | [FA0201] FA 18:4;O [(15Z)-12-Oxophyto-10,15-dienoate] [chloroplastMembrane] <-> [FA0201] FA 18:4;O [(15Z)-12-Oxophyto-10,15-dienoate] [cytosol] | several | - | - | -
transport, tRNA | tRNA(Glu) [cytosol] <-> tRNA(Glu) [chloroplast] | several | - | - | -
adomet / adohcy exchange | S-Adenosylmethionine [chloroplast] + Adenosylhomocysteine [cytosol] <-> Adenosylhomocysteine [chloroplast] + S-Adenosylmethionine [cytosol] | several | - | - | -
Ammonia transporter | Ammonia [cytosol] -> Ammonia [chloroplast] | several | - | - | -
Xanthoxin transporter, precursor for ABA production | Xanthoxin [chloroplast] -> Xanthoxin [cytosol] | several | - | - | -
p-ABA transporter, precursor for THF production | 4-Aminobenzoate; p-ABA [chloroplast] -> 4-Aminobenzoate; p-ABA [cytosol] + THF biosynthesis ex-/import constraint [chloroplast] | several | - | - | -
Tr_THF | 5,6,7,8-Tetrahydrofolate [cytosol] + THF biosynthesis ex-/import constraint [chloroplast] <-> 5,6,7,8-Tetrahydrofolate [chloroplast] | several | - | - | -
trans-zeatin riboside transporter, precursor for zeatin/cytokininin production | trans-Zeatin riboside [chloroplast] -> trans-Zeatin riboside [cytosol] | several | - | - | -
riboflavin transporter | Riboflavin [chloroplast] -> Riboflavin [cytosol] | several | - | - | -
2-Oxoglutaramate transporter | 2-Oxoglutaramate [cytosol] -> 2-Oxoglutaramate [chloroplast] | several | - | - | -
2-Oxosuccinamate transporter | 2-Oxosuccinamate [cytosol] -> 2-Oxosuccinamate [chloroplast] | several | - | - | -
Transport of Deoxycytidine from rest of the cell | Deoxycytidine [cytosol] -> Deoxycytidine [chloroplast] | several | - | - | -
Transport of dCMP from rest of the cell | dCMP [cytosol] -> dCMP [chloroplast] | several | - | - | -
Sucrose transporter | Sucrose [cytosol] -> Sucrose [chloroplast] | several | - | At5g59250 | -
3-Aminopropanal transporter | 3-Aminopropanal [cytosol] -> 3-Aminopropanal [chloroplast] | several | - | - | -
Transport of Lactoylglutathione to rest of the cell | (R)-S-Lactoylglutathione [chloroplast] -> (R)-S-Lactoylglutathione [cytosol] | several | - | - | -
Transport of Methylglyoxal from rest of the cell | Methylglyoxal [cytosol] -> Methylglyoxal [chloroplast] | several | - | - | -
Transport of alpha,alpha-Trehalose to rest of the cell | alpha,alpha-Trehalose [chloroplast] -> alpha,alpha-Trehalose [cytosol] | several | - | - | -
Transport of GDP-L-fucose to rest of the cell | GDP-L-fucose [chloroplast] -> GDP-L-fucose [cytosol] | several | - | - | -
Transport of Octanoic acid to rest of the cell | Octanoic acid [chloroplast] -> Octanoic acid [cytosol] | several | - | - | -
Transport of Decanoic acid to rest of the cell | Decanoic acid [chloroplast] -> Decanoic acid [cytosol] | several | - | - | -
Transport of Dodecanoic acid to rest of the cell | Dodecanoic acid [chloroplast] -> Dodecanoic acid [cytosol] | several | - | - | -
Transport of Tetradecanoic acid to rest of the cell | Tetradecanoic acid [chloroplast] -> Tetradecanoic acid [cytosol] | several | - | - | -
Transport of 9beta-Pimara-7,15-diene to rest of the cell | 9beta-Pimara-7,15-diene [chloroplast] -> 9beta-Pimara-7,15-diene [cytosol] | several | - | - | -
Transport of Sandaracopimaradiene to rest of the cell | (+)-Sandaracopimaradiene [chloroplast] -> (+)-Sandaracopimaradiene [cytosol] | several | - | - | -
Transport of ent-Isokaurene to rest of the cell | ent-Isokaurene [chloroplast] -> ent-Isokaurene [cytosol] | several | - | - | -
Transport of primary fluorescent chlorophyll catabolite to rest of the cell | Primary fluorescent chlorophyll catabolite [chloroplast] -> Primary fluorescent chlorophyll catabolite [cytosol] | several | - | - | -
Transport of ent-kaurene to rest of the cell | ent-Kaurene [chloroplast] -> ent-Kaurene [cytosol] | several | - | - | -
Transport of alpha-Tocopherol to rest of the cell | alpha-Tocopherol [chloroplast] -> alpha-Tocopherol [cytosol] | several | - | - | -
Transport of Pyridoxal phosphate; vitamin B6 from rest of the cell | Pyridoxal phosphate [cytosol] -> Pyridoxal phosphate [chloroplast] | several | - | - | -
Diffusion of selenate (analogously to SO4) | Selenate [cytosol] <-> Selenate [chloroplast] | several | - | - | -
Transport of Selenohomocysteine | Selenohomocysteine [chloroplast] -> Selenohomocysteine [cytosol] | several | - | - | -
Choline transporter | Choline [cytosol] -> Choline [chloroplast] | several | - | - | -
transport of tryptophan | L-Tryptophan [chloroplast] -> Melatonin biosynthesis ex-/import constraint [chloroplast] + L-Tryptophan [cytosol] | several | - | - | -
transport of serotonin | Melatonin biosynthesis ex-/import constraint [chloroplast] + Serotonin [cytosol] -> Serotonin [chloroplast] | several | - | - | -
transport of 5-methoxytryptamine | Melatonin biosynthesis ex-/import constraint [chloroplast] + 5-Methoxytryptamine [cytosol] -> 5-Methoxytryptamine [chloroplast] | several | - | - | -
transport of N-Acetylserotonin | N-Acetylserotonin [chloroplast] -> Melatonin precursor export pseudo metabolite [chloroplast] + N-Acetylserotonin [cytosol] | several | - | - | -
transport of melatonin | Melatonin [chloroplast] -> Melatonin precursor export pseudo metabolite [chloroplast] + Melatonin [cytosol] | several | - | - | -
CO diffusion of the chloroplast | CO [chloroplast] -> CO [cytosol] | several | - | - | -
Transport of Putrescine to rest of the cell | Putrescine [chloroplast] -> Putrescine [cytosol] | several | - | - | -
Transport of Succinate to rest of the cell | Succinate [chloroplast] -> Succinate [cytosol] | several | - | - | -
Transport of myo-Inositol to rest of the cell | myo-Inositol [chloroplast] -> myo-Inositol [cytosol] | several | - | - | -
t TPT DAP | Orthophosphate [cytosol] + Dihydroxyacetone phosphate [chloroplast] + 3-Phosphoglycerate [cytosol] -> Orthophosphate [chloroplast] + Dihydroxyacetone phosphate [cytosol] + 3-Phosphoglycerate [chloroplast] | several | - | - | -
TP/Pi translocator | Orthophosphate [cytosol] + 3-Phosphoglycerate [chloroplast] <-> Orthophosphate [chloroplast] + 3-Phosphoglycerate [cytosol] | several | - | - | -
t TPT G3P | Orthophosphate [cytosol] + Glyceraldehyde 3-phosphate [chloroplast] + 3-Phosphoglycerate [cytosol] -> Orthophosphate [chloroplast] + Glyceraldehyde 3-phosphate [cytosol] + 3-Phosphoglycerate [chloroplast] | several | - | - | -